# Vitamin B6 metabolism - Pandoraea pnomenusa 3kgm
KEGG pathway ppk00750
Organism: Pandoraea pnomenusa 3kgm (Prokaryotes > Bacteria > Betaproteobacteria > Pandoraea)
Projected from a reference pathway through KEGG orthologs, so not all of it need apply to this organism.
Class: Metabolism > Metabolism of cofactors and vitamins

Pyridoxal phosphate biosynthesis, erythrose-4P => pyridoxal-P (module M00124, partly present)
(1) D-Erythrose 4-phosphate <=> 4-Phospho-D-erythronate. Reaction R01825. No gene is listed for this step.
(2) 4-Phospho-D-erythronate <=> 2-Oxo-3-hydroxy-4-phosphobutanoate. Reaction R04210. No gene is listed for this step.
(3) 2-Oxo-3-hydroxy-4-phosphobutanoate <=> O-Phospho-4-hydroxy-L-threonine. O-Phospho-4-hydroxy-L-threonine + 2-Oxoglutarate <=> 2-Oxo-3-hydroxy-4-phosphobutanoate + L-Glutamate (R05085, EC 2.6.1.52). Catalysed by phosphoserine aminotransferase: U875_17760.
(4) O-Phospho-4-hydroxy-L-threonine => 2-Amino-3-oxo-4-phosphonooxybutyrate. O-Phospho-4-hydroxy-L-threonine + NAD+ <=> 2-Amino-3-oxo-4-phosphonooxybutyrate + NADH + H+ (R05681, EC 1.1.1.262). Catalysed by 4-hydroxythreonine-4-phosphate dehydrogenase: pdxA (U875_02430).
(5) 2-Amino-3-oxo-4-phosphonooxybutyrate => 3-Amino-2-oxopropyl phosphate. 2-Amino-3-oxo-4-phosphonooxybutyrate <=> 3-Amino-2-oxopropyl phosphate + CO2 (R07406, EC 1.1.1.262). Catalysed by 4-hydroxythreonine-4-phosphate dehydrogenase: pdxA.
(6) 3-Amino-2-oxopropyl phosphate => Pyridoxine phosphate. 3-Amino-2-oxopropyl phosphate + 1-Deoxy-D-xylulose 5-phosphate <=> Pyridoxine phosphate + Orthophosphate + 2 H2O (R05838, EC 2.6.99.2). Catalysed by pyridoxine 5-phosphate synthase: U875_03530.
(7) Pyridoxine phosphate => Pyridoxal phosphate. Pyridoxine phosphate + Oxygen <=> Hydrogen peroxide + Pyridoxal phosphate (R00278, EC 1.4.3.5). Catalysed by pyridoxamine 5'-phosphate oxidase: U875_06285.

Further reactions
- O-Phospho-4-hydroxy-L-threonine => 4-Hydroxy-L-threonine. O-Phospho-4-hydroxy-L-threonine + H2O <=> 4-Hydroxy-L-threonine + Orthophosphate (R05086, EC 4.2.3.1). Catalysed by threonine synthase: U875_13270.
- Pyridoxine <=> Pyridoxal. Pyridoxine + NADP+ <=> Pyridoxal + NADPH + H+ (R01708, EC 1.1.1.65). Catalysed by pyridoxine 4-dehydrogenase: U875_13240.
- Pyridoxal => Pyridoxal phosphate. ATP + Pyridoxal <=> ADP + Pyridoxal phosphate (R00174, EC 2.7.1.35). Catalysed by pyridoxine kinase: U875_13820.
- Pyridoxine <=> Pyridoxal. Pyridoxine + Oxygen <=> Pyridoxal + Hydrogen peroxide (R01711, EC 1.4.3.5). Catalysed by pyridoxamine 5'-phosphate oxidase: U875_06285.
- Pyridoxine => Pyridoxine phosphate. ATP + Pyridoxine <=> ADP + Pyridoxine phosphate (R01909, EC 2.7.1.35). Catalysed by pyridoxine kinase: U875_13820.
- Pyridoxamine phosphate => Pyridoxal phosphate. Pyridoxamine phosphate + H2O + Oxygen <=> Pyridoxal phosphate + Ammonia + Hydrogen peroxide (R00277, EC 1.4.3.5). Catalysed by pyridoxamine 5'-phosphate oxidase: U875_06285.
- Pyridoxamine <=> Pyridoxal. Pyridoxamine + H2O + Oxygen <=> Pyridoxal + Ammonia + Hydrogen peroxide (R01710, EC 1.4.3.5). Catalysed by pyridoxamine 5'-phosphate oxidase: U875_06285.
- Pyridoxamine => Pyridoxamine phosphate. ATP + Pyridoxamine <=> ADP + Pyridoxamine phosphate (R02493, EC 2.7.1.35). Catalysed by pyridoxine kinase: U875_13820.
